Glycolysis / Gluconeogenesis in an organism or community that the file does not name
Subsystem of SRR9220358.asm1 (Gibbons-Lab/2021_microbiome_course_data), a genome-scale metabolic model of an organism or community that the file does not name. It holds 32 reactions and 64 genes.
The model file names no subsystems; reactions are grouped by the subsystem or pathway that their identifiers have in BiGG, VMH, KEGG or MetaCyc, so a group may be only a fragment of its pathway.

1. 6-phospho-beta-glucosidase (6PHBG), EC 3.2.1.86
   H2O + Salicin 6-phosphate ⇌ 2-(Hydroxymethyl)phenol + D-Glucose 6-phosphate  (cytosol)
   Genes: k141_68_67
   MetaNetX MNXR95104

2. Glucose-6-phosphate phosphatase (G6PP), EC 3.1.3.58, 3.1.3.9
   D-Glucose 6-phosphate + H2O → D-Glucose + Phosphate  (cytosol)
   Genes: k141_122_58 or k141_53_59 or k141_76_783
   Rhea 16689, 16690; KEGG R00303; MetaNetX MNXR99912

3. GalMr_2
   Alpha D-glucose ⇌ D-Glucose  (cytosol)

4. Hexokinase (D-glucose:ATP) (HEX1), EC 2.7.1.1, 2.7.1.2
   ATP + D-Glucose → ADP + D-Glucose 6-phosphate + H+  (cytosol)
   Genes: k141_53_147 or k141_76_451 or k141_94_213
   Rhea 17825, 17826; KEGG R00299; MetaNetX MNXR100612

5. Glucose-6-phosphate isomerase (PGI), EC 5.3.1.9
   D-Glucose 6-phosphate ⇌ D-Fructose 6-phosphate  (cytosol)
   Genes: k141_70_124
   MetaNetX MNXR102535

6. Fructose 6-phosphate aldolase (F6PA), EC 4.1.2
   D-Fructose 6-phosphate ⇌ Dihydroxyacetone + Glyceraldehyde 3-phosphate  (cytosol)
   Genes: k141_52_94 or k141_76_780
   Rhea 28002, 28003; MetaNetX MNXR99075

7. Fructose-bisphosphate aldolase (FBA), EC 4.1.2.13
   D-Fructose 1,6-bisphosphate ⇌ Dihydroxyacetone phosphate + Glyceraldehyde 3-phosphate  (cytosol)
   Genes: k141_28_117 or k141_64_136 or k141_64_137 or k141_68_48 or k141_79_274 or k141_94_141 or k141_94_250
   Rhea 14729, 14730; KEGG R01068; MetaNetX MNXR99459

8. Triose-phosphate isomerase (TPI), EC 5.3.1.1
   Dihydroxyacetone phosphate ⇌ Glyceraldehyde 3-phosphate  (cytosol)
   Genes: k141_52_65 or k141_68_47
   Rhea 18585, 18586; KEGG R01015; MetaNetX MNXR104918

9. Glyceraldehyde-3-phosphate dehydrogenase (GAPD), EC 1.2.1.12, 1.2.1.59
   Glyceraldehyde 3-phosphate + NAD+ + Phosphate ⇌ 3-Phospho-D-glyceroyl phosphate + H+ + NADH  (cytosol)
   Genes: k141_68_46 or k141_76_57 or k141_79_280
   Rhea 10300, 10301; KEGG R01061; MetaNetX MNXR100040

10. Glyceraldehyde-3-phosphate dehydrogenase (NAD(P)+) (phosphorylating) (GAPDi_nadp), EC 1.2.1.13, 1.2.1.59
   3-Phospho-D-glyceroyl phosphate + H+ + NADPH → Glyceraldehyde 3-phosphate + NADP+ + Phosphate  (cytosol)
   Genes: k141_68_46 or k141_76_57
   Rhea 10296, 10297; KEGG R01063; MetaNetX MNXR100041

11. GD3P2
   Glyceraldehyde 3-phosphate + H2O + NADP+ → 3-Phospho-D-glycerate + 2 H+ + NADPH  (cytosol)
   Genes: k141_53_195

12. Phosphoglycerate kinase (PGK), EC 2.7.2.3
   3-Phospho-D-glycerate + ATP ⇌ 3-Phospho-D-glyceroyl phosphate + ADP  (cytosol)
   Genes: k141_68_47
   Rhea 14801, 14802; KEGG R01512; MetaNetX MNXR102538

13. Phosphoglycerate mutase (PGM), EC 5.4.2.1, 5.4.2.11, 5.4.2.12
   D-Glycerate 2-phosphate ⇌ 3-Phospho-D-glycerate  (cytosol)
   Genes: k141_28_73 or k141_62_122 or k141_76_849
   Rhea 15901, 15902; KEGG R01518; MetaNetX MNXR102547

14. Glucose 6 phosphate isomerase (G6PI3), EC 5.3.1.9
   Beta D glucose 6 phosphate ⇌ D-Fructose 6-phosphate  (cytosol)
   Genes: k141_70_124
   KEGG R03321; MetaNetX MNXR99910

15. Phosphofructokinase (PFK), EC 2.7.1.11
   ATP + D-Fructose 6-phosphate → ADP + D-Fructose 1,6-bisphosphate + H+  (cytosol)
   Genes: k141_52_62 or k141_79_225 or (k141_52_62 and k141_79_225)
   Rhea 16109, 16110; MetaNetX MNXR102507

16. Fructose-bisphosphatase (FBP), EC 3.1.3.11
   D-Fructose 1,6-bisphosphate + H2O → D-Fructose 6-phosphate + Phosphate  (cytosol)
   Genes: k141_117_20 or k141_117_33 or k141_28_163 or k141_52_71 or k141_53_267
   Rhea 11064, 11065; MetaNetX MNXR99465

17. Glucose-6-phosphateisomerase,glycosome (PGI1c)
   Alpha-D-glucose 6 phosphate ⇌ D-Fructose 6-phosphate  (cytosol)
   Genes: k141_70_124

18. Alcohol dehydrogenase (ethanol, NADP) (ALCD2y), EC 1.1.1.1, 1.1.1.184, 1.1.1.2, 1.1.1.21, 1.1.1.71
   Ethanol + NADP+ ⇌ Acetaldehyde + H+ + NADPH  (cytosol)
   Genes: k141_36_149 or k141_53_273 or k141_69_160 or k141_76_9 or k141_94_10
   KEGG R00746; MetaNetX MNXR95726

19. Enolase (ENO), EC 4.2.1.11
   D-Glycerate 2-phosphate ⇌ H2O + Phosphoenolpyruvate  (cytosol)
   Genes: k141_68_196
   Rhea 10164, 10165; KEGG R00658; MetaNetX MNXR97932

20. Pyruvate kinase (PYK), EC 2.7.1.40
   ADP + H+ + Phosphoenolpyruvate → ATP + Pyruvate  (cytosol)
   Genes: k141_76_475 or k141_79_135 or k141_79_350
   Rhea 18157, 18158; KEGG R00200; MetaNetX MNXR103371

21. L-lactate dehydrogenase (LDH_L), EC 1.1.1.27
   L-Lactate + NAD+ ⇌ H+ + NADH + Pyruvate  (cytosol)
   Genes: k141_28_66 or k141_94_226
   Rhea 23444, 23445; KEGG R00703; MetaNetX MNXR101040

22. Pyruvate dehydrogenase (PDH), EC 1.2.1.51, 1.2.4.1, 1.8.1.4, 2.3.1.12
   CoA + NAD+ + Pyruvate → Acetyl-CoA + CO2 + NADH  (cytosol)
   Genes: k141_119_5 or (k141_119_3 and k141_36_195) or (k141_119_4 and k141_119_5) or (k141_119_4 and k141_69_185) or (k141_119_4 and k141_70_88) or (k141_119_5 and k141_70_89) or (k141_119_3 and k141_119_4 and k141_119_5) or (k141_119_3 and k141_119_4 and k141_70_88) or (k141_119_3 and k141_36_195 and k141_69_185)
   Rhea 28042, 28043; KEGG R00209; MetaNetX MNXR102425

23. Pyruvate-ferredoxin oxidoreductase (POR_syn), EC 1.2.7.1, 1.2.7.11
   CoA + 2 Oxidized ferredoxin + Pyruvate → Acetyl-CoA + CO2 + 2 Reduced ferredoxin + H+  (cytosol)
   Genes: k141_76_72
   KEGG R01196; MetaNetX MNXR103066

24. Phosphoenolpyruvate synthase (PPS), EC 2.7.9.2
   ATP + H2O + Pyruvate → AMP + 2 H+ + Phosphoenolpyruvate + Phosphate  (cytosol)
   Genes: k141_79_161
   Rhea 11364, 11365; KEGG R00199; MetaNetX MNXR103140

25. Glucose-1-phosphatase (G1PP), EC 3.1.3.10
   D-Glucose 1-phosphate + H2O → D-Glucose + Phosphate  (cytosol)
   Genes: k141_28_163 or k141_52_26 or k141_53_59
   Rhea 19933, 19934; KEGG R00304; MetaNetX MNXR99844

26. Glucose-1-phosphatase (G1PPpp), EC 3.1.3.10
   D-Glucose 1-phosphate + H2O → D-Glucose + Phosphate  (periplasm)
   Genes: k141_69_119 or k141_76_559
   Rhea 19933, 19934; KEGG R00304; MetaNetX MNXR99844

27. Glycine-cleavage complex (GCCc), EC 1.8.1.4
   Dihydrolipolprotein H2S2X + NAD+ → H+ + Lipoylprotein S2X + NADH  (cytosol)
   Genes: k141_69_185 or k141_70_88 or (k141_119_5 and k141_52_109) or (k141_119_5 and k141_68_65 and k141_68_66)
   KEGG R03815; MetaNetX MNXR100069

28. Glucose-1-phosphate adenylyltransferase (GLGC), EC 2.7.7.27
   ATP + D-Glucose 1-phosphate + H+ → ADPglucose + Diphosphate  (cytosol)
   Genes: k141_20_96 or k141_76_257
   Rhea 12120, 12121; KEGG R00948; MetaNetX MNXR100243

29. Glucokinase/hexokinase (glc-A) (GLUKA_1)
   ATP + Alpha D-glucose → ADP + Alpha-D-glucose 6 phosphate + H+  (cytosol)
   Genes: k141_76_451

30. Phosphoenolpyruvate carboxykinase (GTP) (PEPCK_re), EC 4.1.1.32
   GTP + Oxaloacetate → CO2 + GDP + Phosphoenolpyruvate  (cytosol)
   Genes: k141_20_123
   Rhea 10388, 10389; KEGG R00431; MetaNetX MNXR102487

31. 1,4-alpha-glucan branching enzyme (glycogen -> bglycogen) (GLBRAN2), EC 2.4.1.18
   Glycogen C6H10O5 → Branching glycogen  (cytosol)
   Genes: k141_20_94
   MetaNetX MNXR100155

32. Glycogen debranching enzyme (bglycogen -> glycogen) (GLDBRAN2), EC 2.4.1.18
   Branching glycogen → Glycogen C6H10O5  (cytosol)
   Genes: k141_20_95
   MetaNetX MNXR100155